AGORA2 Aeromonas dhakensis SSU: Pyrimidine synthesis
Organism: Aeromonas dhakensis SSU
23 reactions and 20 genes.

1. Carbamoyl-Phosphate Synthase (Glutamine-Hydrolysing), EC 6.3.5.5
   2 ATP + L-glutamine + H2O + Bicarbonate => 2 ADP + Carbamoyl phosphate + L-glutamate + 2 H+ + phosphate  (cytosol)
   Genes: 1073377.4.1926_1.peg or 1073377.4.1927_4.peg

2. aspartate carbamoyltransferase, EC 2.1.3.2
   L-aspartate + Carbamoyl phosphate => N-Carbamoyl-L-aspartate + H+ + phosphate  (cytosol)
   Genes: 1073377.4.3369_5.peg

3. Dihydroorotase, EC 3.5.2.3
   (S)-dihydroorotate + H2O <=> N-Carbamoyl-L-aspartate + H+  (cytosol)
   Genes: 1073377.4.1761_6.peg

4. CTP Synthase (Glutamine), EC 6.3.4.2
   ATP + L-glutamine + H2O + UTP => ADP + CTP + L-glutamate + 2 H+ + phosphate  (cytosol)
   Genes: 1073377.4.4447_19.peg

5. dihydoorotic acid dehydrogenase (quinone8), EC 1.3.5.2
   (S)-dihydroorotate + Ubiquinone-8 => Orotate + Ubiquinol-8  (cytosol)
   Genes: 1073377.4.1267_7.peg

6. Orotidine-5-phosphate pyrophosphate phosphoribosyltransferase, EC 2.4.2.10
   Orotate + 5-Phospho-alpha-D-ribose 1-diphosphate => Orotidine 5-phosphate + Diphosphate  (cytosol)
   Genes: 1073377.4.3504_13.peg

7. Orotidine-5-Phosphate Decarboxylase, EC 4.1.1.23
   H+ + Orotidine 5-phosphate => CO2 + UMP  (cytosol)
   Genes: 1073377.4.933_14.peg

8. dihydroorotic acid (menaquinone-8), EC 1.3.5.2
   (S)-dihydroorotate + Menaquinone 8 => Menaquinol 8 + Orotate  (cytosol)
   Genes: 1073377.4.1267_7.peg

9. Uridine Kinase (ATP:Uridine), EC 2.7.1.213, 2.7.1.48
   ATP + Uridine => ADP + H+ + UMP  (cytosol)
   Genes: HMPREF1171_RS06500 or WP_005300963.1

10. cytidine kinase (dCTP:Cytidine), EC 2.7.1.48
   Cytidine + dCTP => CMP + dCDP + H+  (cytosol)
   Genes: HMPREF1171_RS06500

11. cytidine kinase (dUTP:Cytidine), EC 2.7.1.48
   Cytidine + dUTP => CMP + dUDP + H+  (cytosol)
   Genes: HMPREF1171_RS06500

12. cytidine kinase (dATP:Cytidine), EC 2.7.1.48
   Cytidine + dATP => CMP + dADP + H+  (cytosol)
   Genes: HMPREF1171_RS06500

13. cytidine kinase (dGTP:Cytidine), EC 2.7.1.48
   Cytidine + dGTP => CMP + dGDP + H+  (cytosol)
   Genes: HMPREF1171_RS06500

14. cytidine kinase (dTTP:Cytidine), EC 2.7.1.48
   Cytidine + dTTP => CMP + dTDP + H+  (cytosol)
   Genes: HMPREF1171_RS06500

15. uridine kinase (GTP:Uridine), EC 2.7.1.48
   GTP + Uridine => GDP + H+ + UMP  (cytosol)
   Genes: HMPREF1171_RS06500 or WP_005300963.1

16. uridine kinase (ITP:Uridine), EC 2.7.1.48
   ITP(3-) + Uridine => H+ + IDP(3-) + UMP  (cytosol)
   Genes: HMPREF1171_RS06500 or WP_005300963.1

17. uridine kinase (UTP:Uridine), EC 2.7.1.48
   Uridine + UTP => H+ + UDP + UMP  (cytosol)
   Genes: HMPREF1171_RS06500

18. uridine kinase (dCTP:Uridine), EC 2.7.1.48
   dCTP + Uridine => dCDP + H+ + UMP  (cytosol)
   Genes: HMPREF1171_RS06500

19. uridine kinase (dUTP:Uridine), EC 2.7.1.48
   dUTP + Uridine => dUDP + H+ + UMP  (cytosol)
   Genes: HMPREF1171_RS06500

20. uridine kinase (dATP:Uridine), EC 2.7.1.48
   dATP + Uridine => dADP + H+ + UMP  (cytosol)
   Genes: HMPREF1171_RS06500

21. uridine kinase (dGTP:Uridine), EC 2.7.1.48
   dGTP + Uridine => dGDP + H+ + UMP  (cytosol)
   Genes: HMPREF1171_RS06500

22. uridine kinase (dTTP:Uridine), EC 2.7.1.48
   dTTP + Uridine => dTDP + H+ + UMP  (cytosol)
   Genes: HMPREF1171_RS06500

23. yUMP synthetase, EC 4.2.1.70
   alpha-D-Ribose 5-phosphate + uracil <=> H2O + Pseudouridine 5-phosphate  (cytosol)
   Genes: (HMPREF1171_RS09210 and HMPREF1171_RS00860) or (HMPREF1171_RS16545 and HMPREF1171_RS10080 and (HMPREF1171_RS22235 or HMPREF1171_RS08950 or HMPREF1171_RS02770) and HMPREF1171_RS02610 and HMPREF1171_RS06480 and HMPREF1171_RS10360)